Amino sugar and nucleotide sugar metabolism in Pseudomonas fluorescens
Subsystem of Pseudomonas_fluorescens_SBW25_SEED_model (auz107/DS_Lab), a genome-scale metabolic model of Pseudomonas fluorescens. It holds 11 reactions and 12 genes.
The model file names no subsystems; reactions are grouped by the subsystem or pathway that their identifiers have in BiGG, VMH, KEGG or MetaCyc, so a group may be only a fragment of its pathway.

- Acetyl-CoA + D-Glucosamine1-phosphate => CoA + N-Acetyl-D-glucosamine1-phosphate + H+ in the cytosol_0. Acetyl-CoA:D-glucosamine-1-phosphate N-acetyltransferase (EC 2.3.1.4), encoded by kb|g.392.peg.5238 and kb|g.392.peg.5238.
- N-Acetyl-D-glucosamine1-phosphate + UTP <=> UDP-N-acetylglucosamine + PPi in the cytosol_0. UTP:N-acetyl-alpha-D-glucosamine-1-phosphate uridylyltransferase (EC 2.7.7.23), encoded by kb|g.392.peg.5238 and kb|g.392.peg.5238.
- UDP-N-acetylglucosamine + Phosphoenolpyruvate <=> H+ + Phosphate + UDP-N-acetylglucosamine enolpyruvate in the cytosol_0. Phosphoenolpyruvate:UDP-N-acetyl-D-glucosamine (EC 2.5.1.7), encoded by kb|g.392.peg.667.
- NADP + UDP-MurNAc <=> NADPH + H+ + UDP-N-acetylglucosamine enolpyruvate in the cytosol_0. UDP-N-acetylmuramate:NADP+ oxidoreductase (EC 1.1.1.158), encoded by kb|g.392.peg.3893.
- UDP-N-acetylglucosamine <=> UDP-N-acetyl-D-galactosamine in the cytosol_0. UDP-N-acetyl-D-glucosamine 4-epimerase (EC 5.1.3.7), encoded by kb|g.392.peg.1812 or kb|g.392.peg.3445 or kb|g.392.peg.4948 or kb|g.392.peg.5125.
- UDP-N-acetylglucosamine + H2O => N-Acetyl-D-mannosamine + UDP in the cytosol_0. UDP-N-acetyl-D-glucosamine 2-epimerase (EC 5.1.3.14), encoded by kb|g.392.peg.128.
- N-Acetyl-D-glucosamine <=> N-Acetyl-D-mannosamine in the cytosol_0. N-Acyl-D-glucosamine 2-epimerase (EC 5.1.3.8), encoded by kb|g.392.peg.4051.
- UDP-N-acetylglucosamine <=> UDP-N-acetyl-D-mannosamine in the cytosol_0. UDP-N-acetyl-D-glucosamine 2-epimerase (EC 5.1.3.14), encoded by kb|g.392.peg.128.
- D-Glucosamine1-phosphate <=> D-Glucosamine phosphate in the cytosol_0. D-Glucosamine 1-phosphate 1,6-phosphomutase (EC 5.4.2.2), encoded by kb|g.392.peg.4804.
- H2O + D-Glucosamine phosphate => D-fructose-6-phosphate + NH3 in the cytosol_0. D-Glucosamine-6-phosphate ketol-isomerase(deaminating) (EC 3.5.99.6), encoded by kb|g.392.peg.4925.
- N-Acetyl-D-glucosamine 6-phosphate + H2O <=> D-Glucosamine phosphate + Acetate in the cytosol_0. N-Acetyl-D-glucosamine-6-phosphate amidohydrolase (EC 3.5.1.25), encoded by kb|g.392.peg.4764.